Path2Models BMID000000142447: Glycerolipid metabolism
Organism: Chlamydia trachomatis F/SW4
2 reactions and 7 genes.
The model assigns no subsystems; reactions are grouped by the KEGG pathway of their KEGG reaction, so a group may be only a fragment of its pathway. Arrows are two-way because the pipeline did not curate directions.

1. acyl-CoA:1-acyl-sn-glycerol-3-phosphate 2-O-acyltransferase, EC 2.3.1.51
   a 1,2-diacylglycerol-3-phosphate + CoA <-> 1-acyl-sn-glycerol 3-phosphate + acyl-CoA  (intracellular)
   Genes: FSW4_4621 or FSW4_7871 or MetaCyc_GJU4_480_MONOMER or MetaCyc_GJU4_824_MONOMER
   KEGG R02241

2. acyl-CoA:sn-glycerol-3-phosphate 1-O-acyltransferase, EC 2.3.1.15
   CoA + 1-acyl-sn-glycerol 3-phosphate <-> acyl-CoA + sn-glycerol 3-phosphate(2-)  (intracellular)
   Genes: FSW4_8201 or FSW4_8251 or MetaCyc_GJU4_858_MONOMER
   KEGG R00851

Genes: FSW4_4621, FSW4_7871, MetaCyc_GJU4_480_MONOMER, MetaCyc_GJU4_824_MONOMER, FSW4_8201, FSW4_8251, MetaCyc_GJU4_858_MONOMER